One subsystem of GCA_003269275.1 (dienerlab/2026_strain_course), a genome-scale metabolic model of an organism or community that the file does not name: 30 reactions and 10 genes.

- H2O + ATP => Phosphate + H+ + ADP in the cytosol. ATP phosphohydrolase (protein-secreting) (EC 7.1.2.2), encoded by QLTS01000005_1_91 or QLTS01000001_1_331 or QLTS01000001_1_517 or QLTS01000001_1_656 or QLTS01000003_1_84 or QLTS01000006_1_47. KEGG R00086; MetaNetX MNXR96131.
- H2O + NAD => 2 H+ + AMP + Nicotinamide ribonucleotide in the cytosol. NAD+ phosphohydrolase (EC 3.6.1.23, 3.6.1.9), encoded by QLTS01000002_1_16. KEGG R00103; MetaNetX MNXR101861.
- ATP + 2'-Deoxy-5-hydroxymethylcytidine-5'-diphosphate <=> ADP + 2'-Deoxy-5-hydroxymethylcytidine-5'-triphosphate in the cytosol. ATP:2'-deoxy-5-hydroxymethylcytidine-5'-diphosphate phosphotransferase (EC 2.7.4.6), encoded by QLTS01000001_1_569. KEGG R00139; MetaNetX MNXR106405.
- ATP + UDP <=> ADP + UTP in the cytosol. ATP:UDP phosphotransferase (EC 2.7.4.6), encoded by QLTS01000001_1_569. KEGG R00156; MetaNetX MNXR101935.
- H2O + UTP => PPi + 2 H+ + UMP in the cytosol. Uridine triphosphate pyrophosphohydrolase (EC 3.6.1.23, 3.6.1.9), encoded by QLTS01000002_1_16. KEGG R00662; MetaNetX MNXR102055.
- H2O + FAD => 2 H+ + AMP + FMN in the cytosol. FAD nucleotidohydrolase (EC 3.6.1.23, 3.6.1.9), encoded by QLTS01000002_1_16. KEGG R00160; MetaNetX MNXR99209.
- H2O + UDP-glucose => 2 H+ + UMP + Glucose-1-phosphate in the cytosol. UDP-glucose glucophosphohydrolase (EC 3.6.1.23, 3.6.1.9), encoded by QLTS01000002_1_16. MetaNetX MNXR105070.
- ATP + GDP <=> ADP + GTP in the cytosol. ATP:GDP phosphotransferase (EC 2.7.4.6), encoded by QLTS01000001_1_569. KEGG R00330; MetaNetX MNXR96119.
- ATP + NDP <=> ADP + NTP in the cytosol. ATP:nucleoside-diphosphate phosphotransferase (EC 2.7.4.6), encoded by QLTS01000001_1_569. KEGG R00331; MetaNetX MNXR106478.
- H2O + GTP => PPi + 2 H+ + GMP in the cytosol. GTP diphosphohydrolase (diphosphate-forming) (EC 3.6.1.23, 3.6.1.9), encoded by QLTS01000002_1_16. KEGG R00426; MetaNetX MNXR102052.
- H2O + 3-phosphoadenylylsulfate => 2 H+ + Adenosine 3-5-bisphosphate + Sulfate in the cytosol. 3'-phosphoadenylyl-sulfate sulfohydrolase (EC 3.6.1.23, 3.6.1.9), encoded by QLTS01000002_1_16. KEGG R00507; MetaNetX MNXR102378.
- ATP + CDP <=> ADP + CTP in the cytosol. ATP:CDP phosphotransferase (EC 2.7.4.6), encoded by QLTS01000001_1_569. KEGG R00570; MetaNetX MNXR101936.
- ATP + IDP <=> ADP + ITP in the cytosol. ATP:IDP phosphotransferase (EC 2.7.4.6), encoded by QLTS01000001_1_569. KEGG R00722; MetaNetX MNXR101941.
- H2O + ITP => PPi + 2 H+ + IMP in the cytosol. Inosine 5'-triphosphate pyrophosphohydrolase (EC 3.6.1.23, 3.6.1.9), encoded by QLTS01000002_1_16. KEGG R00720; MetaNetX MNXR102056.
- ATP + dADP <=> ADP + dATP in the cytosol. ATP:dADP phosphotransferase (EC 2.7.4.6), encoded by QLTS01000001_1_569. KEGG R01137; MetaNetX MNXR101940.
- ATP + dTDP <=> ADP + TTP in the cytosol. ATP:dTDP phosphotransferase (EC 2.7.4.6), encoded by QLTS01000001_1_569. KEGG R02093; MetaNetX MNXR101937.
- ATP + dCDP <=> ADP + dCTP in the cytosol. ATP:dCDP phosphotransferase (EC 2.7.4.6), encoded by QLTS01000001_1_569. KEGG R02326; MetaNetX MNXR101939.
- ATP + dUDP <=> ADP + dUTP in the cytosol. ATP:dUDP phosphotransferase (EC 2.7.4.6), encoded by QLTS01000001_1_569. KEGG R02331; MetaNetX MNXR101938.
- H2O + dUTP => PPi + 2 H+ + dUMP in the cytosol. dUTP nucleotidohydrolase (EC 3.6.1.23, 3.6.1.9), encoded by QLTS01000002_1_16. KEGG R02100; MetaNetX MNXR97822.
- H2O + XTP => PPi + 2 H+ + XMP in the cytosol. XTP pyrophosphohydrolase (EC 3.6.1.23, 3.6.1.9), encoded by QLTS01000002_1_16. KEGG R02720; MetaNetX MNXR102051.
- H2O + Deamido-NAD => 2 H+ + AMP + Nicotinate ribonucleotide in the cytosol. Deamino-NAD+ nucleotidohydrolase (EC 3.6.1.23, 3.6.1.9), encoded by QLTS01000002_1_16. KEGG R03004; MetaNetX MNXR97624.
- H2O + Dephospho-CoA => 2 H+ + AMP + Phosphopantetheine in the cytosol. Dephospho-CoA nucleotidohydrolase (EC 3.6.1.23, 3.6.1.9), encoded by QLTS01000002_1_16. KEGG R03036; MetaNetX MNXR97763.
- ATP + dIDP <=> ADP + dITP in the cytosol. ATP:dIDP phosphotransferase (EC 2.7.4.6), encoded by QLTS01000001_1_569. KEGG R03530; MetaNetX MNXR101934.
- H2O + dITP => PPi + 2 H+ + dIMP in the cytosol. 2'-Deoxyinosine-5'-triphosphate pyrophosphohydrolase (EC 3.6.1.23, 3.6.1.9), encoded by QLTS01000002_1_16. KEGG R03531; MetaNetX MNXR102050.
- H2O + Dinucleotide => 2 Mononucleotide in the cytosol. Dinucleotide nucleotidohydrolase (EC 3.6.1.23, 3.6.1.9), encoded by QLTS01000002_1_16. KEGG R00056; MetaNetX MNXR106363.
- ATP + Deoxynucleoside phosphate <=> ADP + Deoxynucleoside diphosphate in the cytosol. ATP:deoxynucleoside-phosphate phosphotransferase (EC 2.7.4.25, 2.7.4.14, 2.7.4.13), encoded by QLTS01000001_1_112.
- H2O + 6-Thioinosine-5'-triphosphate => PPi + H+ + 6-Thioinosine 5'-monophosphate in the cytosol. inosine triphosphate pyrophosphatase (EC 3.6.1.23, 3.6.1.9), encoded by QLTS01000002_1_16. KEGG R08243; MetaNetX MNXR111800.
- H2O + dGTP => PPi + 2 H+ + dGMP in the cytosol. 2'-Deoxyguanosine 5'-triphosphate diphosphohydrolase (EC 3.6.1.23, 3.6.1.9), encoded by QLTS01000002_1_16. KEGG R01855; MetaNetX MNXR102049.
- H+ + ATP + dGMP <=> ADP + dGDP in the cytosol. ATP:(d)GMP phosphotransferase (EC 2.7.4.8), encoded by QLTS01000001_1_168. KEGG R02090; MetaNetX MNXR97320.
- ATP + dGDP <=> ADP + dGTP in the cytosol. ATP:dGDP phosphotransferase (EC 2.7.4.6), encoded by QLTS01000001_1_569. KEGG R01857; MetaNetX MNXR96118.

Subsystem: pyrimidine deoxyribonucleotides de novo biosynthesis I